Path2Models BMID000000142620: Valine, leucine and isoleucine biosynthesis
Organism: Listeria monocytogenes J0161
24 reactions and 11 genes.
The model assigns no subsystems; reactions are grouped by the KEGG pathway of their KEGG reaction, so a group may be only a fragment of its pathway. Arrows are two-way because the pipeline did not curate directions.

1. R03898, EC 4.2.1.35
   H2O + citraconate(2-) <-> D-erythro-3-methylmalate(2-)  (intracellular)
   Genes: LMOG_01244 or LMOG_01245

2. (2R,3S)-3-methylmalate:NAD+ oxidoreductase, EC 1.1.1.85, 1.1.1.n5
   NADH(2-) + CO(2) + 2-oxobutanoate <-> D-erythro-3-methylmalate(2-) + NAD(+)  (intracellular)
   Genes: LMOG_01246

3. 3-Isopropylmalate:NAD+ oxidoreductase, EC 1.1.1.85
   H(+) + NADH(2-) + (2S)-2-isopropyl-3-oxosuccinate(2-) <-> NAD(+) + (2R,3S)-3-isopropylmalate(2-)  (intracellular)
   Genes: LMOG_01246

4. 3-Isopropylmalate hydro-lyase, EC 4.2.1.33
   (2R,3S)-3-isopropylmalate(2-) <-> 2-isopropylmaleate(2-) + H2O  (intracellular)
   Genes: LMOG_01244 or LMOG_01245

5. 2-Isopropylmalate hydro-lyase, EC 4.2.1.33
   (2S)-2-isopropylmalate(2-) <-> 2-isopropylmaleate(2-) + H2O  (intracellular)
   Genes: LMOG_01244 or LMOG_01245

6. L-leucine:NAD+ oxidoreductase (deaminating), EC 1.4.1.9
   H(+) + NADH(2-) + NH4(+) + 4-methyl-2-oxopentanoate <-> L-leucine zwitterion + H2O + NAD(+)  (intracellular)
   Genes: LMOG_00748

7. L-Leucine:2-oxoglutarate aminotransferase, EC 2.6.1.42, 2.6.1.6, 2.6.1.67
   4-methyl-2-oxopentanoate + L-glutamate <-> L-leucine zwitterion + 2-oxoglutarate  (intracellular)
   Genes: LMOG_00748

8. L-Valine:2-oxoglutarate aminotransferase, EC 2.6.1.42, 2.6.1.6
   3-methyl-2-oxobutanoate + L-glutamate <-> L-valine zwitterion + 2-oxoglutarate  (intracellular)
   Genes: LMOG_00748

9. L-Isoleucine:2-oxoglutarate aminotransferase, EC 2.6.1.42, 2.6.1.67
   2-oxoglutarate + L-isoleucine zwitterion <-> (S)-3-methyl-2-oxovalerate + L-glutamate  (intracellular)
   Genes: LMOG_00748

10. (R)-2,3-Dihydroxy-3-methylpentanoate hydro-lyase, EC 4.2.1.9
   H2O + (S)-3-methyl-2-oxovalerate <-> (2R,3R)-2,3-dihydroxy-3-methylpentanoate  (intracellular)
   Genes: LMOG_01251

11. (R)-2,3-Dihydroxy-3-methylpentanoate:NADP+ oxidoreductase (isomerizing), EC 1.1.1.86
   H(+) + (R)-3-hydroxy-3-methyl-2-oxopentanoate + NADPH <-> (2R,3R)-2,3-dihydroxy-3-methylpentanoate + NADP(+)  (intracellular)
   Genes: LMOG_01248

12. (R)-2,3-Dihydroxy-3-methylbutanoate:NADP+ oxidoreductase (isomerizing), EC 1.1.1.86
   H(+) + 3-hydroxy-3-methyl-2-oxobutanoate + NADPH <-> NADP(+) + 2,3-dihydroxy-3-methylbutanoate  (intracellular)
   Genes: LMOG_01248

13. 2,3-Dihydroxy-3-methylbutanoate hydro-lyase, EC 4.2.1.9
   2,3-dihydroxy-3-methylbutanoate <-> H2O + 3-methyl-2-oxobutanoate  (intracellular)
   Genes: LMOG_01251

14. acetyl-CoA:3-methyl-2-oxobutanoate C-acetyltransferase (thioester-hydrolysing, carboxymethyl-forming), EC 2.3.3.13, 4.1.3.12
   H2O + acetyl-CoA(4-) + 3-methyl-2-oxobutanoate <-> H(+) + CoA + (2S)-2-isopropylmalate(2-)  (intracellular)
   Genes: LMOG_01247

15. L-Valine:pyruvate aminotransferase, EC 2.6.1.66
   3-methyl-2-oxobutanoate + L-alanine zwitterion <-> L-valine zwitterion + pyruvate  (intracellular)
   Genes: LMOG_00748

16. pyruvate:2-oxobutanoate acetaldehydetransferase (decarboxylating), EC 2.2.1.6, 4.1.3.18
   H(+) + 2-oxobutanoate + pyruvate <-> (S)-2-hydroxy-2-ethyl-3-oxobutanoate + CO(2)  (intracellular)
   Genes: LMOG_01227 or LMOG_01249 or LMOG_01250

17. (S)-2-Aceto-2-hydroxybutanoate:NADP+ oxidoreductase (isomerizing), EC 1.1.1.86, 5.4.99.3
   (S)-2-hydroxy-2-ethyl-3-oxobutanoate <-> (R)-3-hydroxy-3-methyl-2-oxopentanoate  (intracellular)
   Genes: LMOG_01248

18. pyruvate:pyruvate acetaldehydetransferase (decarboxylating), EC 2.2.1.6, 4.1.3.18
   H(+) + 2 pyruvate <-> CO(2) + 2-acetyllactate  (intracellular)
   Genes: LMOG_01227 or LMOG_01249 or LMOG_01250

19. 2-Acetolactate methylmutase, EC 1.1.1.86, 5.4.99.3
   3-hydroxy-3-methyl-2-oxobutanoate <-> 2-acetyllactate  (intracellular)
   Genes: LMOG_01248

20. R01652, EC 1.1.1.85
   H(+) + (2S)-2-isopropyl-3-oxosuccinate(2-) <-> CO(2) + 4-methyl-2-oxopentanoate  (intracellular)
   Genes: LMOG_01246

21. L-Valine:NAD+ oxidoreductase(deaminating), EC 1.4.1.23, 1.4.1.9
   H(+) + NADH(2-) + NH4(+) + 3-methyl-2-oxobutanoate <-> L-valine zwitterion + H2O + NAD(+)  (intracellular)
   Genes: LMOG_00748

22. L-Isoleucine:NAD+ oxidoreductase(deaminating), EC 1.4.1.9
   H2O + L-isoleucine zwitterion + NAD(+) <-> H(+) + NADH(2-) + NH4(+) + (S)-3-methyl-2-oxovalerate  (intracellular)
   Genes: LMOG_00748

23. L-threonine ammonia-lyase (2-oxobutanoate-forming), EC 4.3.1.19
   NH4(+) + 2-oxobutanoate <-> L-threonine zwitterion  (intracellular)
   Genes: LMOG_01243

24. (R)-2-Methylmalate hydro-lyase, EC 4.2.1.35
   H2O + citraconate(2-) <-> D-citramalate(2-)  (intracellular)
   Genes: LMOG_01244 or LMOG_01245